One subsystem of SRR9206178.asm1 (Gibbons-Lab/2021_microbiome_course_data), a genome-scale metabolic model of an organism or community that the file does not name: 8 reactions and 2 genes.
The model file names no subsystems; reactions are grouped by the subsystem or pathway that their identifiers have in BiGG, VMH, KEGG or MetaCyc, so a group may be only a fragment of its pathway.

- Carboxymycobactin T (R=8 carbon, final carbon is carboxyl group) [cytosol] + H+ [periplasm] → Carboxymycobactin T (R=8 carbon, final carbon is carboxyl group) [periplasm] + H+ [cytosol]. Carboxymycobactin secretion  to periplasm, no gene assigned.
- Carboxymycobactin T (R=8 carbon, final carbon is carboxyl group) [periplasm] + H+ [periplasm] → Carboxymycobactin T (R=8 carbon, final carbon is carboxyl group) [extracellular space] + H+ [cytosol]. Carboxymycobactin secretion  to extracellular, no gene assigned.
- ATP [cytosol] + Fe(III)dicitrate [periplasm] + H2O [cytosol] → ADP [cytosol] + Fe(III)dicitrate [cytosol] + H+ [cytosol] + Phosphate [cytosol]. Iron transport from ferric dicitrate via ABC system  periplasm, encoded by k141_45_6.
- 2 Citrate + Iron (Fe3+) ⇌ Fe(III)dicitrate in the cytosol. Ferric dicitrate chelation, spontaneous (no gene).
- Ferrypyoverdine P putida KT2440 specific [extracellular space] + H+ [periplasm] → Ferrypyoverdine P putida KT2440 specific [periplasm] + H+ [cytosol]. Ferrypioverdine  Pputida specific  Ton dependent transport, no gene assigned.
- 2 Ferrypyoverdine P putida KT2440 specific + Reduced pyrroloquinoline-quinone ⇌ 2 Fe2+ + 2 H+ + Pyrroloquinoline-quinone + 2 Pyoverdine P putida specific in the periplasm. Ferrypyoverdine  dissociation reduction  Pputida specific, no gene assigned.
- ATP [cytosol] + H2O [cytosol] + Pyoverdine P putida specific [periplasm] → ADP [cytosol] + H+ [cytosol] + Phosphate [cytosol] + Pyoverdine P putida specific [extracellular space]. Pyoverdine export system, encoded by k141_17_854.
- Iron (Fe3+) + Pyoverdine P putida specific ⇌ Ferrypyoverdine P putida KT2440 specific in the extracellular space. Ferripyoverdine complex formation  P putida KT2440 specific, spontaneous (no gene).

Genes: k141_45_6, k141_17_854

Subsystem: Iron uptake and metabolism